Amino sugar and nucleotide sugar metabolism in Bacteroides ovatus
Subsystem of Bacteroides_ovatus_MODEL (pavan-kumar-s/community_modelling), a genome-scale metabolic model of Bacteroides ovatus. It holds 14 reactions and 20 genes.
The model file names no subsystems; reactions are grouped by the subsystem or pathway that their identifiers have in BiGG, VMH, KEGG or MetaCyc, so a group may be only a fragment of its pathway.

1. CDPglucose 4,6-hydro-lyase (rxn01750_c0), EC 4.2.1.45
   CDP-glucose -> H2O + CDP-4-dehydro-6-deoxy-D-glucose  (cytosol)
   Genes: Bacteroides_ovatus.CDS.4109

2. N-Acetylneuraminate pyruvate-lyase (N-acetyl-D-mannosamine-forming) (rxn01322_c0), EC 5.1.3.8, 4.1.3.3, 2.7.1.59, 4.2.1.66
   Neu5Ac <-> Pyruvate + N-Acetyl-D-mannosamine  (cytosol)
   Genes: Bacteroides_ovatus.CDS.3059

3. N-acetyl-D-glucosamine 2-epimerase (rxn00897_c0), EC 5.1.3.8, 2.7.1.59
   N-Acetyl-D-glucosamine <-> N-Acetyl-D-mannosamine  (cytosol)
   Genes: Bacteroides_ovatus.CDS.3058 and Bacteroides_ovatus.CDS.3318 and Bacteroides_ovatus.CDS.3294

4. N-acetylmuramate 6-phosphate hydro-lyase (N-acetyl-D-glucosamine 6-phosphate forming) (rxn08044_c0), EC 4.2.1.126
   H2O + MurNAc 6-phosphate <-> H+ + D-Lactate + N-Acetyl-D-glucosamine 6-phosphate  (cytosol)
   Genes: Bacteroides_ovatus.CDS.876

5. N-Acetyl-D-glucosamine-6-phosphate amidohydrolase (rxn01484_c0), EC 3.5.1.25
   H2O + N-Acetyl-D-glucosamine 6-phosphate <-> Acetate + D-Glucosamine phosphate  (cytosol)
   Genes: Bacteroides_ovatus.CDS.831 and Bacteroides_ovatus.CDS.2657 and Bacteroides_ovatus.CDS.2658

6. D-glucosamine-6-phosphate aminohydrolase (ketol isomerizing) (rxn00552_c0), EC 3.5.99.6
   H2O + D-Glucosamine phosphate -> NH3 + D-fructose-6-phosphate  (cytosol)
   Genes: Bacteroides_ovatus.CDS.2368 and Bacteroides_ovatus.CDS.830 and Bacteroides_ovatus.CDS.1557

7. D-Glucosamine 1-phosphate 1,6-phosphomutase (rxn01485_c0), EC 5.4.2.10
   D-Glucosamine1-phosphate <-> D-Glucosamine phosphate  (cytosol)
   Genes: Bacteroides_ovatus.CDS.5119

8. N-Acetyl-D-glucosamine 1-phosphate 1,6-phosphomutase (rxn01505_c0), EC 5.4.2.3
   N-Acetyl-D-glucosamine 6-phosphate -> N-Acetyl-D-glucosamine1-phosphate  (cytosol)

9. UTP:N-acetyl-alpha-D-glucosamine-1-phosphate uridylyltransferase (rxn00293_c0), EC 2.7.7.23
   N-Acetyl-D-glucosamine1-phosphate + UTP -> PPi + UDP-N-acetylglucosamine  (cytosol)

10. UDP-N-acetyl-D-glucosamine 2-epimerase (rxn00292_c0), EC 5.1.3.14, 3.2.1.183
   H2O + UDP-N-acetylglucosamine -> UDP + N-Acetyl-D-mannosamine  (cytosol)
   Genes: Bacteroides_ovatus.CDS.3240

11. UDP-N-acetyl-D-glucosamine 2-epimerase (rxn00297_c0), EC 5.1.3.14
   UDP-N-acetylglucosamine <-> UDP-N-acetyl-D-mannosamine  (cytosol)
   Genes: Bacteroides_ovatus.CDS.3240

12. Phosphoenolpyruvate:UDP-N-acetyl-D-glucosamine 1-carboxyvinyl-transferase (rxn00461_c0), EC 2.5.1.7
   UDP-N-acetylglucosamine + Phosphoenolpyruvate -> Phosphate + UDP-N-acetylglucosamine enolpyruvate  (cytosol)
   Genes: Bacteroides_ovatus.CDS.4222

13. UDP-N-acetylmuramate:NADP+ oxidoreductase (rxn02285_c0), EC 1.3.1.98, 1.1.1.158
   NADP + UDP-MurNAc <-> NADPH + H+ + UDP-N-acetylglucosamine enolpyruvate  (cytosol)
   Genes: Bacteroides_ovatus.CDS.4093

14. chitobiose N-acetylglucosaminohydrolase (rxn00016_c0), EC 3.2.1.52
   H2O + Chitobiose -> 2 N-Acetyl-D-glucosamine  (cytosol)
   Genes: Bacteroides_ovatus.CDS.2161 or (Bacteroides_ovatus.CDS.488 and Bacteroides_ovatus.CDS.5026 and Bacteroides_ovatus.CDS.4274)